# Cardiolipin Biosynthesis CL(a-13:0/a-15:0/i-21:0/22:0) (SMP0413027)

Organism: Mus musculus
Category: Metabolite Pathway / Metabolic

## Description
Cardiolipin (CL) is an important component of the inner mitochondrial membrane where it constitutes about 20% of the total lipid composition. It is essential for the optimal function of numerous enzymes that are involved in mitochondrial energy metabolism (Wikipedia). Cardiolipin biosynthesis occurs mainly in the mitochondria, but there also exists an alternative synthesis route for CDP-diacylglycerol that takes place in the endoplasmic reticulum. This second route may supplement this pathway. All membrane-localized enzymes are coloured dark green in the image. First, dihydroxyacetone phosphate (or glycerone phosphate) from glycolysis is used by the cytosolic enzyme glycerol-3-phosphate dehydrogenase [NAD(+)] to synthesize sn-glycerol 3-phosphate. Second, the mitochondrial outer membrane enzyme glycerol-3-phosphate acyltransferase esterifies an acyl-group to the sn-1 position of sn-glycerol 3-phosphate to form 1-acyl-sn-glycerol 3-phosphate (lysophosphatidic acid or LPA). Third, the enzyme 1-acyl-sn-glycerol-3-phosphate acyltransferase converts LPA into phosphatidic acid (PA or 1,2-diacyl-sn-glycerol 3-phosphate) by esterifying an acyl-group to the sn-2 position of the glycerol backbone. PA is then transferred to the inner mitochondrial membrane to continue cardiolipin synthesis. Fourth, magnesium-dependent phosphatidate cytidylyltransferase catalyzes the conversion of PA into CDP-diacylglycerol. Fifth, CDP-diacylglycerol--glycerol-3-phosphate 3-phosphatidyltransferase synthesizes phosphatidylglycerophosphate (PGP). Sixth, phosphatidylglycerophosphatase and protein-tyrosine phosphatase dephosphorylates PGP to form phosphatidylglycerol (PG). Last, cardiolipin synthase catalyzes the synthesis of cardiolipin by transferring a phosphatidyl group from a second CDP-diacylglycerol to PG. It requires a divalent metal cation cofactor.

## References
PMID 3027100, PMID 3755721, PMID 3015943, PMID 1721057, PMID 16682971, PMID 16141072